tRNA metabolism in Saccharomyces cerevisiae S288C
Subsystem of The Consensus Genome-Scale Metabolic Model of Yeast (hongzhonglu/digital_cell_course), a genome-scale metabolic model of Saccharomyces cerevisiae S288C. It holds 24 reactions and 25 genes.

- ATP + L-alanine + tRNA(Ala) → Ala-tRNA(Ala) + AMP + diphosphate in the cytoplasm. alanyl-tRNA synthetase (EC 6.1.1.7), encoded by ALA1 [YOR335C]. PMID 7761427. KEGG R03038; MetaNetX MNXR107903.
- ATP + L-arginine + tRNA(Arg) → AMP + Arg-tRNA(Arg) + diphosphate in the cytoplasm. arginyl-tRNA synthetase (EC 6.1.1.19), encoded by YDR341C. KEGG R03646; MetaNetX MNXR95950.
- ATP + L-asparagine + tRNA(Asn) → AMP + Asn-tRNA(Asn) + diphosphate in the cytoplasm. Asparaginyl-tRNA synthetase (EC 6.1.1.22), encoded by DED81 [YHR019C]. PMID 9605503. KEGG R03648; MetaNetX MNXR96064.
- ATP + L-aspartate + tRNA(Asp) → AMP + Asp-tRNA(Asp) + diphosphate in the cytoplasm. Aspartyl-tRNA synthetase (EC 6.1.1.12), encoded by DPS1 [YLL018C]. PMID 3902099. KEGG R05577; MetaNetX MNXR96101.
- ATP + L-cysteine + tRNA(Cys) → AMP + Cys-tRNA(Cys) + diphosphate in the cytoplasm. cysteinyl-tRNA synthetase (EC 6.1.1.16), encoded by CRS1 [YNL247W]. PMID 9523015. KEGG R03650; MetaNetX MNXR97018.
- ATP + L-glutamine + tRNA(Gln) → AMP + diphosphate + Gln-tRNA(Gln) in the cytoplasm. glutaminyl-tRNA synthetase (EC 6.1.1.18), encoded by GLN4 [YOR168W]. PMID 2991203. KEGG R03652; MetaNetX MNXR100257.
- ATP + L-glutamate + tRNA(Glu) → AMP + diphosphate + Glu-tRNA(Glu) in the cytoplasm. glutamyl-tRNA synthetase (EC 6.1.1.17), encoded by GUS1 [YGL245W]. KEGG R05578; MetaNetX MNXR100295.
- ATP + L-glutamate + tRNA(Glu) → AMP + diphosphate + Glu-tRNA(Glu) in the mitochondrion. glutamyl-tRNA synthetase (EC 6.1.1.17), encoded by MSE1 [YOL033W]. PMID 7607232. KEGG R05578; MetaNetX MNXR100295.
- ATP + L-glycine + tRNA(Gly) → AMP + diphosphate + Gly-tRNA(Gly) in the cytoplasm. glycyl-tRNA synthetase (EC 6.1.1.14), encoded by GRS1 [YBR121C] or GRS2 [YPR081C]. PMID 10874035. KEGG R03654; MetaNetX MNXR100365.
- ATP + L-histidine + tRNA(His) → AMP + diphosphate + His-tRNA(His) in the cytoplasm. histidyl-tRNA synthetase (EC 6.1.1.21), encoded by HTS1 [YPR033C]. PMID 1459448. KEGG R03655; MetaNetX MNXR100643.
- ATP + L-histidine + tRNA(His) → AMP + diphosphate + His-tRNA(His) in the mitochondrion. histidyl-tRNA synthetase (EC 6.1.1.21), encoded by HTS1 [YPR033C]. PMID 1459448. KEGG R03655; MetaNetX MNXR100643.
- ATP + L-isoleucine + tRNA(Ile) → AMP + diphosphate + Ile-tRNA(Ile) in the cytoplasm. isoleucyl-tRNA synthetase (EC 6.1.1.5), encoded by ILS1 [YBL076C]. PMID 7619074. KEGG R03656; MetaNetX MNXR100820.
- ATP + L-isoleucine + tRNA(Ile) → AMP + diphosphate + Ile-tRNA(Ile) in the mitochondrion. isoleucyl-tRNA synthetase (EC 6.1.1.5), encoded by ISM1 [YPL040C]. PMID 7607232. KEGG R03656; MetaNetX MNXR100820.
- ATP + L-leucine + tRNA(Leu) → AMP + diphosphate + Leu-tRNA(Leu) in the cytoplasm. leucyl-tRNA synthetase (EC 6.1.1.4), encoded by CDC60 [YPL160W]. PMID 9742237. KEGG R03657; MetaNetX MNXR101053.
- ATP + L-lysine + tRNA(Lys) → AMP + diphosphate + Lys-tRNA(Lys) in the cytoplasm. lysyl-tRNA synthetase (EC 6.1.1.6), encoded by KRS1 [YDR037W]. PMID 2903861. KEGG R03658; MetaNetX MNXR101264.
- ATP + L-methionine + tRNA(Met) → AMP + diphosphate + Met-tRNA(Met) in the cytoplasm. methionyl-tRNA synthetase (EC 6.1.1.10), encoded by MES1 [YGR264C]. PMID 6304034. KEGG R03659; MetaNetX MNXR101488.
- ATP + L-phenylalanine + tRNA(Phe) → AMP + diphosphate + Phe-tRNA(Phe) in the cytoplasm. phenylalanyl-tRNA synthetase (EC 6.1.1.20), encoded by FRS2 [YFL022C] and FRS1 [YLR060W]. PMID 3049607. KEGG R03660; MetaNetX MNXR102634.
- ATP + L-proline + tRNA(Pro) → AMP + diphosphate + Pro-tRNA(Pro) in the cytoplasm. prolyl-tRNA synthetase (EC 6.1.1.15), encoded by YHR020W. KEGG R03661; MetaNetX MNXR103208. model.S(601,719) curated (PR #222)
- ATP + L-serine + tRNA(Ser) → AMP + diphosphate + Ser-tRNA(Ser) in the cytoplasm. seryl-tRNA synthetase (EC 6.1.1.11), encoded by SES1 [YDR023W] or DIA4 [YHR011W]. PMID 3031581. KEGG R03662; MetaNetX MNXR104350.
- ATP + L-threonine + tRNA(Thr) → AMP + diphosphate + Thr-tRNA(Thr) in the cytoplasm. threonyl-tRNA synthetase (EC 6.1.1.3), encoded by THS1 [YIL078W]. PMID 2995918. KEGG R03663; MetaNetX MNXR104848.
- ATP + L-tryptophan + tRNA(Trp) → AMP + diphosphate + Trp-tRNA(Trp) in the cytoplasm. tryptophanyl-tRNA synthetase (EC 6.1.1.2), encoded by WRS1 [YOL097C]. PMID 9046085. KEGG R03664; MetaNetX MNXR104948.
- ATP + L-tyrosine + tRNA(Tyr) → AMP + diphosphate + Tyr-tRNA(Tyr) in the cytoplasm. tyrosyl-tRNA synthetase (EC 6.1.1.1), encoded by TYS1 [YGR185C]. PMID 8509419. KEGG R02918; MetaNetX MNXR105001.
- ATP + L-valine + tRNA(Val) → AMP + diphosphate + Val-tRNA(Val) in the cytoplasm. valyl-tRNA synthetase (EC 6.1.1.9), encoded by VAS1 [YGR094W]. PMID 3294828. KEGG R03665; MetaNetX MNXR105186.
- ATP + L-valine + tRNA(Val) → AMP + diphosphate + Val-tRNA(Val) in the mitochondrion. valyl-tRNA synthetase (EC 6.1.1.9), encoded by VAS1 [YGR094W]. PMID 3294828. KEGG R03665; MetaNetX MNXR105186.